A KEGG organism pathway
Organism: Halobacterium salinarum NRC-34001 (Prokaryotes > Archaea > Methanobacteriota > Halobacterium)
The steps and any description are KEGG's general ones. This genome's genes are matched to them by orthology.

Reaction sequence 1:
(1) L-Glutamine => Carbamoyl phosphate. 2 ATP + L-Glutamine + HCO3- + H2O <=> 2 ADP + Orthophosphate + L-Glutamate + Carbamoyl phosphate (R00575, EC 6.3.5.5). Catalysed by carbamoyl-phosphate synthase large subunit: carB (LJ422_07300); carbamoyl-phosphate synthase small subunit: carA (LJ422_07305).
(2) Carbamoyl phosphate => N-Carbamoyl-L-aspartate. Carbamoyl phosphate + L-Aspartate <=> Orthophosphate + N-Carbamoyl-L-aspartate (R01397, EC 2.1.3.2). Catalysed by aspartate carbamoyltransferase catalytic subunit: pyrB (LJ422_11300); aspartate carbamoyltransferase regulatory subunit: pyrI (LJ422_11305).
(3) N-Carbamoyl-L-aspartate <=> (S)-Dihydroorotate. (S)-Dihydroorotate + H2O <=> N-Carbamoyl-L-aspartate (R01993, EC 3.5.2.3). Catalysed by dihydroorotase: LJ422_10260.
(4) (S)-Dihydroorotate <=> Orotate. (S)-Dihydroorotate + Quinone <=> Orotate + Hydroquinone (R01868, EC 1.3.5.2). Catalysed by dihydroorotate dehydrogenase: LJ422_10120.
(5) Orotate + 5-Phospho-alpha-D-ribose 1-diphosphate <=> Orotidine 5'-phosphate. Orotidine 5'-phosphate + Diphosphate <=> Orotate + 5-Phospho-alpha-D-ribose 1-diphosphate (R01870, EC 2.4.2.10). Catalysed by orotate phosphoribosyltransferase: pyrE (LJ422_08510).
(6) Orotidine 5'-phosphate => UMP. Orotidine 5'-phosphate <=> UMP + CO2 (R00965, EC 4.1.1.23). Catalysed by orotidine-5'-phosphate decarboxylase: pyrF (LJ422_06750).

Reaction sequence 2:
(1) UDP => dUDP. dUDP + Thioredoxin disulfide + H2O <=> Thioredoxin + UDP (R02018, EC 1.17.4.1). Catalysed by ribonucleoside-diphosphate reductase alpha chain: LJ422_06635, LJ422_09650; ribonucleoside-diphosphate reductase beta chain: LJ422_09645.
(2) dUDP <=> dUTP. ATP + dUDP <=> ADP + dUTP (R02331, EC 2.7.4.6). Catalysed by nucleoside-diphosphate kinase: ndk (LJ422_04745).
(3) dUTP => dUMP. dUTP + H2O <=> dUMP + Diphosphate (R02100, EC 3.6.1.23). Catalysed by dUTP diphosphatase: LJ422_10400.
(4) dUMP => dTMP. 5,10-Methylenetetrahydrofolate + dUMP + NADPH + H+ <=> Tetrahydrofolate + dTMP + NADP+ (R06613, EC 2.1.1.148). Catalysed by thymidylate synthase (FAD): thyX (LJ422_05420).
(5) dTMP => dTDP. ATP + dTMP <=> ADP + dTDP (R02094, EC 2.7.4.9). Catalysed by dTMP kinase: tmk (LJ422_07770).
(6) dTDP <=> dTTP. ATP + dTDP <=> ADP + dTTP (R02093, EC 2.7.4.6). Catalysed by nucleoside-diphosphate kinase: ndk.

Reaction sequence 3:
(1) UMP <=> UDP. ATP + UMP <=> ADP + UDP (R00158, EC 2.7.4.22). Catalysed by uridylate kinase: pyrH (LJ422_08105).
(2) UDP <=> UTP. ATP + UDP <=> ADP + UTP (R00156, EC 2.7.4.6). Catalysed by nucleoside-diphosphate kinase: ndk.
(3) UTP => CTP. ATP + UTP + Ammonia <=> ADP + Orthophosphate + CTP (R00571, EC 6.3.4.2). Catalysed by CTP synthase: LJ422_07360. Alternatively: ATP + UTP + L-Glutamine + H2O <=> ADP + Orthophosphate + CTP + L-Glutamate (R00573, EC 6.3.4.2). Catalysed by CTP synthase: LJ422_07360.
(4) CTP <=> CDP. ATP + CDP <=> ADP + CTP (R00570, EC 2.7.4.6). Catalysed by nucleoside-diphosphate kinase: ndk.

Reaction sequence 4:
(1) ADP => dADP. dADP + Thioredoxin disulfide + H2O <=> Thioredoxin + ADP (R02017, EC 1.17.4.1). Catalysed by ribonucleoside-diphosphate reductase alpha chain: LJ422_06635, LJ422_09650; ribonucleoside-diphosphate reductase beta chain: LJ422_09645.
(2) dADP => dATP. ATP + dADP <=> ADP + dATP (R01137, EC 2.7.4.6). Catalysed by nucleoside-diphosphate kinase: ndk.
(3) New starting compound: GDP => dGDP. dGDP + Thioredoxin disulfide + H2O <=> GDP + Thioredoxin (R02019, EC 1.17.4.1). Catalysed by ribonucleoside-diphosphate reductase alpha chain: LJ422_06635, LJ422_09650; ribonucleoside-diphosphate reductase beta chain: LJ422_09645.
(4) dGDP => dGTP. ATP + dGDP <=> ADP + dGTP (R01857, EC 2.7.4.6). Catalysed by nucleoside-diphosphate kinase: ndk.
(5) New starting compound: CDP => dCDP. dCDP + Thioredoxin disulfide + H2O <=> Thioredoxin + CDP (R02024, EC 1.17.4.1). Catalysed by ribonucleoside-diphosphate reductase alpha chain: LJ422_06635, LJ422_09650; ribonucleoside-diphosphate reductase beta chain: LJ422_09645.
(6) dCDP <=> dCTP. ATP + dCDP <=> ADP + dCTP (R02326, EC 2.7.4.6). Catalysed by nucleoside-diphosphate kinase: ndk.
(7) New starting compound: UDP => dUDP. Reaction R02018 (LJ422_06635, LJ422_09650, LJ422_09645), as in step 1 of reaction sequence 2.
(8) dUDP <=> dUTP. Reaction R02331 (ndk), as in step 2 of reaction sequence 2.

Further reactions:
  Uracil => UMP. UMP + Diphosphate <=> Uracil + 5-Phospho-alpha-D-ribose 1-diphosphate (R00966, EC 2.4.2.9). Catalysed by uracil phosphoribosyltransferase: upp (LJ422_09315).
  UMP => Uridine. UMP + H2O <=> Uridine + Orthophosphate (R00963, EC 3.1.3.5). Catalysed by 5'/3'-nucleotidase: surE (LJ422_05085).
  Uridine => UMP. ATP + Uridine <=> ADP + UMP (R00964, EC 2.7.1.48). Catalysed by uridine kinase: udk (LJ422_05000).
  Uridine => UMP. UTP + Uridine <=> UDP + UMP (R00967). Catalysed by uridine kinase: udk.
  Uridine => UMP. GTP + Uridine <=> GDP + UMP (R00968, EC 2.7.1.48). Catalysed by uridine kinase: udk.
  Uridine => UMP. ITP + Uridine <=> IDP + UMP (R00970). Catalysed by uridine kinase: udk.
  Uridine <=> Uracil. Uridine + Orthophosphate <=> Uracil + alpha-D-Ribose 1-phosphate (R01876, EC 2.4.2.3). Catalysed by uridine phosphorylase: LJ422_03655.
  Uridine => UMP. dGTP + Uridine <=> dGDP + UMP (R01880). Catalysed by uridine kinase: udk.
  Uridine => UMP. dTTP + Uridine <=> dTDP + UMP (R02097). Catalysed by uridine kinase: udk.
  Uridine => UMP. dCTP + Uridine <=> dCDP + UMP (R02327). Catalysed by uridine kinase: udk.
  Uridine => UMP. dUTP + Uridine <=> dUDP + UMP (R02332). Catalysed by uridine kinase: udk.
  dUMP => dUDP. ATP + dUMP <=> ADP + dUDP (R02098, EC 2.7.4.9). Catalysed by dTMP kinase: tmk.
  dUMP => Deoxyuridine. dUMP + H2O <=> Deoxyuridine + Orthophosphate (R02102, EC 3.1.3.5). Catalysed by 5'/3'-nucleotidase: surE.
  Deoxyuridine => dUMP. ATP + Deoxyuridine <=> ADP + dUMP (R02099, EC 2.7.1.21). Catalysed by thymidine kinase: LJ422_06160.
  Deoxyuridine <=> Uracil. Deoxyuridine + Orthophosphate <=> Uracil + 2-Deoxy-D-ribose 1-phosphate (R02484, EC 2.4.2.3). Catalysed by uridine phosphorylase: LJ422_03655.
  dTMP => Thymidine. dTMP + H2O <=> Thymidine + Orthophosphate (R01569, EC 3.1.3.5). Catalysed by 5'/3'-nucleotidase: surE.
  Thymidine => dTMP. ATP + Thymidine <=> ADP + dTMP (R01567, EC 2.7.1.21). Catalysed by thymidine kinase: LJ422_06160.
  Cytidine => CMP. ATP + Cytidine <=> ADP + CMP (R00513, EC 2.7.1.48). Catalysed by uridine kinase: udk.
  CMP => Cytidine. CMP + H2O <=> Cytidine + Orthophosphate (R00511, EC 3.1.3.5). Catalysed by 5'/3'-nucleotidase: surE.
  Cytidine => CMP. UTP + Cytidine <=> UDP + CMP (R00516). Catalysed by uridine kinase: udk.
  CMP <=> CDP. ATP + CMP <=> ADP + CDP (R00512, EC 2.7.4.25). Catalysed by CMP/dCMP kinase: LJ422_06975.
  dCMP => Deoxycytidine. dCMP + H2O <=> Deoxycytidine + Orthophosphate (R01664, EC 3.1.3.5). Catalysed by 5'/3'-nucleotidase: surE.
  dCMP <=> dCDP. ATP + dCMP <=> ADP + dCDP (R01665, EC 2.7.4.25). Catalysed by CMP/dCMP kinase: LJ422_06975.
  2'-Deoxy-5-hydroxymethylcytidine-5'-diphosphate => 2'-Deoxy-5-hydroxymethylcytidine-5'-triphosphate. 2'-Deoxy-5-hydroxymethylcytidine-5'-diphosphate + ATP <=> 2'-Deoxy-5-hydroxymethylcytidine-5'-triphosphate + ADP (R00139, EC 2.7.4.6). Catalysed by nucleoside-diphosphate kinase: ndk.
  Deoxycytidine => Deoxyuridine. Deoxycytidine + H2O <=> Deoxyuridine + Ammonia (R02485, EC 3.5.4.5). Catalysed by cytidine deaminase: cdd (LJ422_03660).
  dCTP => dUTP. dCTP + H2O <=> dUTP + Ammonia (R02325, EC 3.5.4.13). Catalysed by dCTP deaminase: dcd (LJ422_01115).
  Cytidine => CMP. GTP + Cytidine <=> GDP + CMP (R00517, EC 2.7.1.48). Catalysed by uridine kinase: udk.
  Cytidine => CMP. dATP + Cytidine <=> dADP + CMP (R01548). Catalysed by uridine kinase: udk.
  Cytidine => Uridine. Cytidine + H2O <=> Uridine + Ammonia (R01878, EC 3.5.4.5). Catalysed by cytidine deaminase: cdd.
  Cytidine => CMP. dGTP + Cytidine <=> dGDP + CMP (R02091). Catalysed by uridine kinase: udk.
  Cytidine => CMP. dCTP + Cytidine <=> dCDP + CMP (R02371). Catalysed by uridine kinase: udk.
  Cytidine => CMP. dUTP + Cytidine <=> dUDP + CMP (R02372). Catalysed by uridine kinase: udk.
  3'-UMP => Uridine. 3'-UMP + H2O <=> Uridine + Orthophosphate (R01877, EC 3.1.3.6). Catalysed by 5'/3'-nucleotidase: surE.
  3'-CMP => Cytidine. 3'-CMP + H2O <=> Cytidine + Orthophosphate (R02370, EC 3.1.3.6). Catalysed by 5'/3'-nucleotidase: surE.

Name of this pathway: Pyrimidine metabolism - Halobacterium salinarum NRC-34001
KEGG pathway hanr00240
Class: Metabolism > Nucleotide metabolism

Modules complete in this genome:
  De novo pyrimidine biosynthesis, glutamine (+ PRPP) => UMP (M00051)
  Pyrimidine ribonucleotide biosynthesis, UMP => UDP/UTP,CDP/CTP (M00052)
  Deoxyribonucleotide biosynthesis, ADP/GDP/CDP/UDP => dATP/dGTP/dCTP/dUTP (M00053)
  Pyrimidine deoxyribonucleotide biosynthesis, UDP => dTTP (M00938)
  Pentose bisphosphate pathway (nucleoside degradation), archaea, nucleoside/NMP => 3-PGA/glycerone phosphate (M00968)
